Pathway: alpha-Linolenic acid metabolism - Caulobacter sp. NIBR1757
KEGG pathway caub00592
Organism: Caulobacter sp. NIBR1757 (Prokaryotes > Bacteria > Alphaproteobacteria > Caulobacter)
Genes are placed on KEGG's reference pathway by orthology. The organism may not use every step.
Only part of this genome's gene assignments is listed here.
Class: Metabolism > Lipid metabolism

Reactions:
* 3-Oxo-OPC8-CoA => OPC6-CoA. OPC6-CoA + Acetyl-CoA <=> CoA + 3-Oxo-OPC8-CoA (R07891, EC 2.3.1.16). Catalysed by acetyl-CoA acyltransferase: fadA_1 (AMEJIAPC_00153), fadA5 (AMEJIAPC_01272), fadA_2 (AMEJIAPC_02689), fadA_3 (AMEJIAPC_03661).
* 3-Oxo-OPC6-CoA => OPC4-CoA. OPC4-CoA + Acetyl-CoA <=> CoA + 3-Oxo-OPC6-CoA (R07895, EC 2.3.1.16). Catalysed by acetyl-CoA acyltransferase: fadA_1, fadA5, fadA_2, fadA_3.
* 3-Oxo-OPC4-CoA => (+)-7-Isojasmonic acid CoA. (+)-7-Isojasmonic acid CoA + Acetyl-CoA <=> CoA + 3-Oxo-OPC4-CoA (R07899, EC 2.3.1.16). Catalysed by acetyl-CoA acyltransferase: fadA_1, fadA5, fadA_2, fadA_3.
